One subsystem of No description (dengxiao01/model_contorl), a genome-scale metabolic model of Xanthomonas oryzae pv. oryzae KACC 10331: 5 reactions and 5 genes.
The model file names no subsystems; reactions are grouped by the subsystem or pathway that their identifiers have in BiGG, VMH, KEGG or MetaCyc, so a group may be only a fragment of its pathway.

- 5-methylsulfanyl-2,3-dioxopentyl phosphate + H2O <=> S-methyl-5-thio-D-ribulose 1-phosphate in the generic compartment 1. mnxr125830 (EC 4.2.1.109), encoded by mtnB;XOO2139.
- S-methyl-5-thio-alpha-D-ribose 1-phosphate <=> S-methyl-5-thio-D-ribulose 1-phosphate in the generic compartment 1. mnxr188460 (EC 5.3.1.23), encoded by mtnA;XOO2407.
- (S)-S-adenosyl-L-methionine + H(+) <=> S-adenosyl 3-(methylsulfanyl)propylamine + CO2 in the generic compartment 1. mnxr190583 (EC 4.1.1.19, 4.1.1.50), encoded by speD;XOO4157.
- L-glutamate 5-semialdehyde + NADP(+) + phosphate <=> L-glutamyl 5-phosphate + H(+) + NADPH in the generic compartment 1. mnxr99896 (EC 1.2.1.41), encoded by proA;XOO2665.
- L-glutamyl 5-phosphate + ADP <=> ATP + L-glutamate in the generic compartment 1. mnxr100277 (EC 2.7.2.11), encoded by proB;XOO2666.

Subsystem: Arginine and proline metabolism